filtered-Reactions.tbl (DriesClose/Validation-PaRMMoSaHN): propanoate fermentation to 2-methylbutanoate
Organism: an organism or community that the file does not name
19 reactions and 1 gene.

- CoA + 3-Oxoadipyl-CoA → Acetyl-CoA + Succinyl-CoA in the cytosol. Succinyl-CoA:acetyl-CoA C-acyltransferase (EC 2.3.1.9, 2.3.1.16), encoded by KDHFCO_04870.
- Acetyl-CoA + Propionyl-CoA ⇌ CoA + 2-Methylacetoacetyl-CoA in the cytosol. acetyl-CoA:propanoyl-CoA 2-C-acetyltransferase (EC 2.3.1.9, 2.3.1.16), encoded by KDHFCO_04870.
- Acetyl-CoA + Butyryl-CoA ⇌ CoA + 3-Oxohexanoyl-CoA in the cytosol. butanoyl-CoA:acetyl-CoA C-butanoyltransferase (EC 2.3.1.9, 2.3.1.16), encoded by KDHFCO_04870.
- Acetyl-CoA + Octanoyl-CoA ⇌ CoA + 3-Oxodecanoyl-CoA in the cytosol. Octanoyl-CoA:acetyl-CoA C-acyltransferase (EC 2.3.1.9, 2.3.1.16), encoded by KDHFCO_04870.
- Acetyl-CoA + Myristoyl-CoA ⇌ CoA + 3-Oxopalmitoyl-CoA in the cytosol. myristoyl-CoA:acetylCoA C-myristoyltransferase (EC 2.3.1.9, 2.3.1.16), encoded by KDHFCO_04870.
- Acetyl-CoA + Decanoyl-CoA ⇌ CoA + 3-Oxododecanoyl-CoA in the cytosol. Decanoyl-CoA:acetyl-CoA C-acyltransferase (EC 2.3.1.9, 2.3.1.16), encoded by KDHFCO_04870.
- Acetyl-CoA + Hexanoyl-CoA ⇌ CoA + 3-Oxooctanoyl-CoA in the cytosol. Hexanoyl-CoA:acetyl-CoA C-acyltransferase (EC 2.3.1.9, 2.3.1.16), encoded by KDHFCO_04870.
- CoA + Benzoyl acetyl-CoA ⇌ H+ + Acetyl-CoA + Benzoyl-CoA in the cytosol. rxn03796 (EC 2.3.1.9, 2.3.1.16), encoded by KDHFCO_04870.
- Acetyl-CoA + Acyl-CoA ⇌ CoA + 3-Oxoacyl-CoA in the cytosol. Acyl-CoA:acetyl-CoA C-acyltransferase (EC 2.3.1.9, 2.3.1.16), encoded by KDHFCO_04870.
- Acetyl-CoA + Lauroyl-CoA ⇌ CoA + 3-Oxotetradecanoyl-CoA in the cytosol. Lauroyl-CoA:acetyl-CoA C-acyltransferase (EC 2.3.1.9, 2.3.1.16), encoded by KDHFCO_04870.
- Acetyl-CoA + OPC6-CoA ⇌ CoA + 3-Oxo-OPC8-CoA in the cytosol. rxn07681 (EC 2.3.1.9, 2.3.1.16), encoded by KDHFCO_04870.
- Acetyl-CoA + OPC4-CoA ⇌ CoA + 3-Oxo-OPC6-CoA in the cytosol. rxn07685 (EC 2.3.1.9, 2.3.1.16), encoded by KDHFCO_04870.
- Acetyl-CoA + (+)-7-Isojasmonic acid CoA ⇌ CoA + 3-Oxo-OPC4-CoA in the cytosol. rxn07689 (EC 2.3.1.9, 2.3.1.16), encoded by KDHFCO_04870.
- Acetyl-CoA + (4Z,7Z,10Z,13Z,16Z,19Z)-Docosahexaenoyl-CoA ⇌ CoA + (6Z,9Z,12Z,15Z,18Z,21Z)-3-Oxotetracosahexa-6,9,12,15,18,21-enoyl-CoA in the cytosol. rxn07727 (EC 2.3.1.9, 2.3.1.16), encoded by KDHFCO_04870.
- Acetyl-CoA + (4Z,7Z,10Z,13Z,16Z)-Docosapentaenoyl-CoA ⇌ CoA + (6Z,9Z,12Z,15Z,18Z)-3-Oxotetracosapenta-6,9,12,15,18-enoyl-CoA in the cytosol. rxn07743 (EC 2.3.1.9, 2.3.1.16), encoded by KDHFCO_04870.
- CoA + 7-Methyl-3-oxo-6-octenoyl-CoA ⇌ Acetyl-CoA + 5-Methylhex-4-enoyl-CoA in the cytosol. 7-methyl-3-oxo-6-octenoyl-CoA:acetyl-CoA C-acyltransferase (EC 2.3.1.9, 2.3.1.16), encoded by KDHFCO_04870.
- CoA + 5-Methyl-3-oxo-4-hexenoyl-CoA ⇌ H+ + Acetyl-CoA + Dimethylacryloyl-CoA in the cytosol. 3-methylcrotonyl-CoA:acetyl-CoA C-acyltransferase (EC 2.3.1.9, 2.3.1.16), encoded by KDHFCO_04870.
- CoA + 3alpha,7alpha-Dihydroxy-5beta-24-oxocholestanoyl-CoA → Propionyl-CoA + Chenodeoxyglycocholoyl-CoA in the cytosol. acetyl-CoA C-acyltransferase, putative / 3-ketoacyl-CoA thiolase, putative (EC 2.3.1.9, 2.3.1.16), encoded by KDHFCO_04870.
- CoA + 3-Oxostearoyl-CoA → H+ + Acetyl-CoA + Palmitoyl-CoA in the cytosol. 3-ketoacyl-CoA thiolase (EC 2.3.1.9, 2.3.1.16), encoded by KDHFCO_04870.